Path2Models BMID000000141842: Benzoxazinoid biosynthesis
Organism: Alkaliphilus metalliredigens (strain QYMF)
1 reaction and 3 genes.
The model assigns no subsystems; reactions are grouped by the KEGG pathway of their KEGG reaction, so a group may be only a fragment of its pathway. Arrows are two-way because the pipeline did not curate directions.

1. (1S,2R)-1-C-(indol-3-yl)glycerol 3-phosphate D-glyceraldehyde-3-phosphate-lyase, EC 4.1.2.8, 4.2.1.20
   indole + D-glyceraldehyde 3-phosphate ⇌ (1S,2R)-1-C-(indol-3-yl)glycerol 3-phosphate(2-)  (intracellular)
   Genes: Amet_1083 or MetaCyc_GI5P_1107_MONOMER or MetaCyc_GI5P_1108_MONOMER